S-adenosyl-L-methionine cycle II in an organism or community that the file does not name
Subsystem of filtered-Reactions.tbl (DriesClose/Validation-PaRMMoSaHN), a genome-scale metabolic model of an organism or community that the file does not name. It holds 4 reactions and 2 genes.

- Homocysteine + 5-Methyltetrahydropteroyltri-L-glutamate => L-Methionine + Tetrahydropteroyltri-L-glutamate in the cytosol. 5-Methyltetrahydropteroyltri-L-glutamate:L-homocysteine S-methyltransferase (EC 2.1.1.14), encoded by MAHDIM_07165.
- H2O + ATP + L-Methionine => PPi + Phosphate + H+ + S-Adenosyl-L-methionine in the cytosol. ATP:L-methionine S-adenosyltransferase (EC 2.5.1.6, 2.4.2.13), encoded by MAHDIM_11030.
- 5-Methyltetrahydropteroyltri-L-glutamate + Selenohomocysteine <=> Tetrahydropteroyltri-L-glutamate + Selenomethionine in the cytosol. 5-methyltetrahydropteroyltri-L-glutamate:L-selenohomocysteine Se-methyltransferase (EC 2.1.1.14), encoded by MAHDIM_07165.
- H2O + ATP + Selenomethionine => PPi + Phosphate + H+ + Se-Adenosylselenomethionine in the cytosol. ATP:L-selenomethione S-adenosyltransferase (EC 2.5.1.6, 2.4.2.13), encoded by MAHDIM_11030.

Genes: MAHDIM_11030, MAHDIM_07165